Pathway: Selenocompound metabolism - Escherichia coli UMNK88 (ETEC, porcine)
KEGG pathway eun00450
Organism: Escherichia coli UMNK88 (ETEC, porcine) (Prokaryotes > Bacteria > Enterobacteria > Escherichia)
Derived from the reference map by orthology, which does not show that the pathway is active here.
Class: Metabolism > Metabolism of other amino acids

Reactions
* L-Selenocysteine => L-Alanine + Hydrogen selenide. L-Selenocysteine + Reduced acceptor <=> Hydrogen selenide + L-Alanine + Acceptor (R03599, EC 4.4.1.16). Catalysed by cysteine desulfurase / selenocysteine lyase: sufS (UMNK88_2143).
* Hydrogen selenide => Selenophosphoric acid. ATP + Hydrogen selenide + H2O <=> AMP + Selenophosphoric acid + Orthophosphate (R03595, EC 2.7.9.3). Catalysed by selenide, water dikinase: selD (UMNK88_2229).
* L-Seryl-tRNA(Sec) + Selenophosphoric acid => L-Selenocysteinyl-tRNA(Sec). L-Seryl-tRNA(Sec) + Selenophosphoric acid <=> L-Selenocysteinyl-tRNA(Sec) + Orthophosphate (R08219, EC 2.9.1.1). Catalysed by L-seryl-tRNA(Ser) seleniumtransferase: selA (UMNK88_4377).
* Selenate => Adenylyl selenate. ATP + Selenate <=> Diphosphate + Adenylyl selenate (R04929, EC 2.7.7.4). Catalysed by sulfate adenylyltransferase subunit 1: cysN (UMNK88_3427); sulfate adenylyltransferase subunit 2: cysD (UMNK88_3428).
* L-Selenocysteine => L-Selenocystathionine. O-Phosphorylhomoserine + L-Selenocysteine <=> L-Selenocystathionine + Orthophosphate (R04944, EC 2.5.1.48). Catalysed by cystathionine gamma-synthase: metB (UMNK88_4777).
* L-Selenocystathionine => Selenohomocysteine. L-Selenocystathionine + H2O <=> Selenohomocysteine + Ammonia + Pyruvate (R04941, EC 4.4.1.13). Catalysed by cysteine-S-conjugate beta-lyase: metC (UMNK88_3762); cysteine-S-conjugate beta-lyase: UMNK88_2081.
* Selenohomocysteine => L-Selenomethionine. Selenohomocysteine + 5-Methyltetrahydropteroyltri-L-glutamate <=> L-Selenomethionine + Tetrahydropteroyltri-L-glutamate (R09365, EC 2.1.1.13, 2.1.1.14). Catalysed by 5-methyltetrahydrofolate--homocysteine methyltransferase: metH (UMNK88_4864); 5-methyltetrahydropteroyltriglutamate--homocysteine methyltransferase: metE (UMNK88_4641).
* L-Selenomethionine => Selenomethionyl-tRNA(Met). ATP + L-Selenomethionine + tRNA(Met) <=> AMP + Diphosphate + Selenomethionyl-tRNA(Met) (R04773, EC 6.1.1.10). Catalysed by methionyl-tRNA synthetase: metG (UMNK88_2657).
* L-Selenocysteine => L-Selenocystathionine. O-Succinyl-L-homoserine + L-Selenocysteine <=> L-Selenocystathionine + Succinate (R04946, EC 2.5.1.48). Catalysed by cystathionine gamma-synthase: metB.
* Selenate => Selenite. Selenite + H2O + Ferricytochrome c <=> Selenate + Ferrocytochrome c (R07229, EC 1.97.1.9). Catalysed by Tat-targeted selenate reductase subunit YnfF: UMNK88_2047; putative selenate reductase: UMNK88_3570; putative selenate reductase molybdopterin-binding subunit: UMNK88_3573; putative selenate reductase FAD-binding subunit: UMNK88_3572.
* Selenite => Hydrogen selenide. Hydrogen selenide + 3 NADP+ + 3 H2O <=> Selenite + 3 NADPH + 5 H+ (R03596, EC 1.8.1.9). Catalysed by thioredoxin reductase (NADPH): trxB (UMNK88_984).
* Methylselenic acid => Methaneselenol. 2 NADPH + 2 H+ + Methylselenic acid <=> 2 NADP+ + 2 H2O + Methaneselenol (R09372, EC 1.8.1.9). Catalysed by thioredoxin reductase (NADPH): trxB.
